A KEGG organism pathway
Organism: Burkholderia pseudomallei NCTC 13179 (Prokaryotes > Bacteria > Betaproteobacteria > Burkholderia)
Derived from the reference map by orthology, which does not show that the pathway is active here.

Reactions
* epsilon-Caprolactone => 6-Hydroxyhexanoic acid. epsilon-Caprolactone + H2O <=> 6-Hydroxyhexanoic acid (R03751, EC 3.1.1.17, 3.1.1.83). Catalysed by gluconolactonase: BBK_5174; epsilon-lactone hydrolase: BBK_861.
* 5-Carboxy-2-pentenoyl-CoA => (3S)-3-Hydroxyadipyl-CoA. 5-Carboxy-2-pentenoyl-CoA + H2O <=> (3S)-3-Hydroxyadipyl-CoA (R06942, EC 4.2.1.17). Catalysed by enoyl-CoA hydratase: BBK_1873; 3-hydroxyacyl-CoA dehydrogenase / enoyl-CoA hydratase / 3-hydroxybutyryl-CoA epimerase: BBK_1369.
* (3S)-3-Hydroxyadipyl-CoA => 3-Oxoadipyl-CoA. (3S)-3-Hydroxyadipyl-CoA + NAD+ <=> 3-Oxoadipyl-CoA + NADH + H+ (R06941, EC 1.1.1.35). Catalysed by 3-hydroxyacyl-CoA dehydrogenase / enoyl-CoA hydratase / 3-hydroxybutyryl-CoA epimerase: BBK_1369.
* Cyclohexyl isocyanide => N-Cyclohexylformamide. N-Cyclohexylformamide <=> Cyclohexyl isocyanide + H2O (R05771, EC 4.2.1.103). Catalysed by cyclohexyl-isocyanide hydratase: BBK_4598.
* Cyclohexane => Cyclohexanol. Cyclohexane + Oxygen + NADH + H+ <=> Cyclohexanol + NAD+ + H2O (R06945, EC 1.14.15.3). Catalysed by alkane 1-monooxygenase: BBK_2606.

The pathway described above: Caprolactam degradation - Burkholderia pseudomallei NCTC 13179
KEGG pathway bpk00930
Class: Metabolism > Xenobiotics biodegradation and metabolism
